One subsystem of Path2Models BMID000000141237, a genome-scale metabolic model of Streptococcus gordonii str. Challis substr. CH1: 2 reactions and 2 genes.
The model assigns no subsystems; reactions are grouped by the KEGG pathway of their KEGG reaction, so a group may be only a fragment of its pathway. Arrows are two-way because the pipeline did not curate directions.

reaction | equation | compartment | EC | gene rule | PMID
Phosphonoacetate phosphonohydrolase | H2O + hydrogen phosphonatoacetate(2-) ⇌ H(+) + acetate + phosphate | intracellular | 3.11.1.2 | SGO_1100 | -
acetyl-CoA:demethylphosphinothricin N-acetyltransferase | H(+) + CoA + N-acetyl demethylphosphinothricin ⇌ acetyl-CoA(4-) + demethyl-phosphinothricin | intracellular | 2.3.1.- | SGO_1209 | -

Genes: SGO_1100, SGO_1209

Subsystem: Phosphonate and phosphinate metabolism